One subsystem of AGORA2 Bacillus cereus VD133, a genome-scale metabolic model of Bacillus cereus VD133, version 2.01: 127 reactions and 35 genes.

reaction | equation | compartment | EC | gene rule | PMID
2-methylpropionyl-ACPmalonyl-[acyl-carrier-protein] C-acyltransferase (decarboxylating) | 2-methylpropionyl-ACP,isobutyryl-ACP + proton + Malonyl-[acyl-carrier protein] => 4-methyl-3-oxo-pentanoyl-ACP + acyl carrier protein + Carbon dioxide | cytosol | 2.3.1.41 | (IIU_RS03030 or IIU_RS01380) and IIU_RS03025 | -
4-methyl-3-oxo-pentanoyl-ACPNADP+ oxidoreductase | 4-methyl-3-oxo-pentanoyl-ACP + proton + Nicotinamide adenine dinucleotide phosphate - reduced <=> 4-methyl-3-hydroxy-pentanoyl-ACP + Nicotinamide adenine dinucleotide phosphate | cytosol | 1.1.1.100 | IIU_RS02200 or IIU_RS28860 or IIU_RS23720 or IIU_RS24635 or IIU_RS16275 or IIU_RS22870 or IIU_RS06845 or IIU_RS26710 | -
3-methylbutanoyl-ACPmalonyl-[acyl-carrier-protein] C-acyltransferase (decarboxylating) | 3-methylbutanoyl-ACP,isovaleryl-ACP + proton + Malonyl-[acyl-carrier protein] => 5-methyl-3-oxo-hexanoyl-ACP + acyl carrier protein + Carbon dioxide | cytosol | 2.3.1.41 | IIU_RS03025 and (IIU_RS01380 or IIU_RS03030) | -
5-methyl-3-oxo-hexanoyl-ACPNADP+ oxidoreductase | 5-methyl-3-oxo-hexanoyl-ACP + proton + Nicotinamide adenine dinucleotide phosphate - reduced <=> 5-methyl-3-hydroxy-hexanoyl-ACP + Nicotinamide adenine dinucleotide phosphate | cytosol | 1.1.1.100 | IIU_RS02200 or IIU_RS23720 or IIU_RS28860 or IIU_RS16275 or IIU_RS24635 or IIU_RS26710 or IIU_RS06845 or IIU_RS22870 | -
5-methyl-3-hydroxy-hexanoyl-ACP hydro-lyase | 5-methyl-3-hydroxy-hexanoyl-ACP => 5-methyl-trans-hex-2-enoyl-ACP + Water | cytosol | 4.2.1.59 | - | -
5-methyl-trans-hex-2-enoyl-ACPNAD+ oxidoreductase (A-specific) | 5-methyl-trans-hex-2-enoyl-ACP + proton + Nicotinamide adenine dinucleotide - reduced => 5-methyl-hexanoyl-ACP + Nicotinamide adenine dinucleotide | cytosol | 1.3.1.9 | IIU_RS03265 | -
5-methyl-hexanoyl-ACPmalonyl-[acyl-carrier-protein] C-acyltransferase (decarboxylating) | 5-methyl-hexanoyl-ACP + proton + Malonyl-[acyl-carrier protein] => 7-methyl-3-oxo-octanoyl-ACP + acyl carrier protein + Carbon dioxide | cytosol | 2.3.1.41 | (IIU_RS01380 or IIU_RS03030) and IIU_RS03025 | -
7-methyl-3-oxo-octanoyl-ACPNADP+ oxidoreductase | 7-methyl-3-oxo-octanoyl-ACP + proton + Nicotinamide adenine dinucleotide phosphate - reduced <=> 7-methyl-3-hydroxy-octanoyl-ACP + Nicotinamide adenine dinucleotide phosphate | cytosol | 1.1.1.100 | IIU_RS02200 or IIU_RS23720 or IIU_RS28860 or IIU_RS16275 or IIU_RS24635 or IIU_RS26710 or IIU_RS06845 or IIU_RS22870 | -
7-methyl-3-hydroxy-octanoyl-ACP hydro-lyase | 7-methyl-3-hydroxy-octanoyl-ACP => 7-methyl-trans-oct-2-enoyl-ACP + Water | cytosol | 4.2.1.59 | - | -
7-methyl-trans-oct-2-enoyl-ACPNAD+ oxidoreductase (A-specific) | 7-methyl-trans-oct-2-enoyl-ACP + proton + Nicotinamide adenine dinucleotide - reduced => 7-methyl-octanoyl-ACP + Nicotinamide adenine dinucleotide | cytosol | 1.3.1.9 | IIU_RS03265 | -
7-methyl-octanoyl-ACPmalonyl-[acyl-carrier-protein] C-acyltransferase (decarboxylating) | 7-methyl-octanoyl-ACP + proton + Malonyl-[acyl-carrier protein] => 9-methyl-3-oxo-decanoyl-ACP + acyl carrier protein + Carbon dioxide | cytosol | 2.3.1.41 | IIU_RS03025 and (IIU_RS03030 or IIU_RS01380) | -
9-methyl-3-oxo-decanoyl-ACPNADP+ oxidoreductase | 9-methyl-3-oxo-decanoyl-ACP + proton + Nicotinamide adenine dinucleotide phosphate - reduced <=> 9-methyl-3-hydroxy-decanoyl-ACP + Nicotinamide adenine dinucleotide phosphate | cytosol | 1.1.1.100 | IIU_RS22870 or IIU_RS06845 or IIU_RS26710 or IIU_RS24635 or IIU_RS16275 or IIU_RS28860 or IIU_RS23720 or IIU_RS02200 | -
9-methyl-3-hydroxy-decanoyl-ACP hydro-lyase | 9-methyl-3-hydroxy-decanoyl-ACP => 9-methyl-trans-dec-2-enoyl-ACP + Water | cytosol | 4.2.1.59 | - | -
9-methyl-trans-dec-2-enoyl-ACPNAD+ oxidoreductase (A-specific) | 9-methyl-trans-dec-2-enoyl-ACP + proton + Nicotinamide adenine dinucleotide - reduced => 9-methyl-decanoyl-ACP + Nicotinamide adenine dinucleotide | cytosol | 1.3.1.9 | IIU_RS03265 | -
9-methyl-decanoyl-ACPmalonyl-[acyl-carrier-protein] C-acyltransferase (decarboxylating) | 9-methyl-decanoyl-ACP + proton + Malonyl-[acyl-carrier protein] => 11-methyl-3-oxo-dodecanoyl-ACP + acyl carrier protein + Carbon dioxide | cytosol | 2.3.1.41 | IIU_RS03025 and (IIU_RS01380 or IIU_RS03030) | -
11-methyl-3-oxo-dodecanoyl-ACPNADP+ oxidoreductase | 11-methyl-3-oxo-dodecanoyl-ACP + proton + Nicotinamide adenine dinucleotide phosphate - reduced <=> 11-methyl-3-hydroxy-dodecanoyl-ACP + Nicotinamide adenine dinucleotide phosphate | cytosol | 1.1.1.100 | IIU_RS02200 or IIU_RS23720 or IIU_RS28860 or IIU_RS16275 or IIU_RS24635 or IIU_RS26710 or IIU_RS22870 or IIU_RS06845 | -
11-methyl-3-hydroxy-dodecanoyl-ACP hydro-lyase | 11-methyl-3-hydroxy-dodecanoyl-ACP => 11-methyl-trans-dodec-2-enoyl-ACP + Water | cytosol | 4.2.1.59 | - | -
11-methyl-trans-dodec-2-enoyl-ACPNAD+ oxidoreductase (A-specific) | 11-methyl-trans-dodec-2-enoyl-ACP + proton + Nicotinamide adenine dinucleotide - reduced => 11-methyl-dodecanoyl-ACP + Nicotinamide adenine dinucleotide | cytosol | 1.3.1.9 | IIU_RS03265 | -
11-methyl-dodecanoyl-ACPmalonyl-[acyl-carrier-protein] C-acyltransferase (decarboxylating) | 11-methyl-dodecanoyl-ACP + proton + Malonyl-[acyl-carrier protein] => 13-methyl-3-oxo-tetra-decanoyl-ACP + acyl carrier protein + Carbon dioxide | cytosol | 2.3.1.41 | (IIU_RS01380 or IIU_RS03030) and IIU_RS03025 | -
13-methyl-3-oxo-tetra-decanoyl-ACPNADP+ oxidoreductase | 13-methyl-3-oxo-tetra-decanoyl-ACP + proton + Nicotinamide adenine dinucleotide phosphate - reduced <=> 13-methyl-3-hydroxy-tetra-decanoyl-ACP + Nicotinamide adenine dinucleotide phosphate | cytosol | 1.1.1.100 | IIU_RS28860 or IIU_RS23720 or IIU_RS02200 or IIU_RS22870 or IIU_RS06845 or IIU_RS26710 or IIU_RS24635 or IIU_RS16275 | -
13-methyl-3-hydroxy-tetra-decanoyl-ACP hydro-lyase | 13-methyl-3-hydroxy-tetra-decanoyl-ACP => 13-methyl-trans-tetra-dec-2-enoyl-ACP + Water | cytosol | 4.2.1.59 | - | -
13-methyl-trans-tetra-dec-2-enoyl-ACPNAD+ oxidoreductase (A-specific) | 13-methyl-trans-tetra-dec-2-enoyl-ACP + proton + Nicotinamide adenine dinucleotide - reduced => 13-methyl-tetra-decanoyl-ACP + Nicotinamide adenine dinucleotide | cytosol | 1.3.1.9 | IIU_RS03265 | -
13-methyl-tetra-decanoyl-ACPmalonyl-[acyl-carrier-protein] C-acyltransferase (decarboxylating) | 13-methyl-tetra-decanoyl-ACP + proton + Malonyl-[acyl-carrier protein] => 15-methyl-3-oxo-hexa-decanoyl-ACP + acyl carrier protein + Carbon dioxide | cytosol | 2.3.1.41 | (IIU_RS01380 or IIU_RS03030) and IIU_RS03025 | -
15-methyl-3-oxo-hexa-decanoyl-ACPNADP+ oxidoreductase | 15-methyl-3-oxo-hexa-decanoyl-ACP + proton + Nicotinamide adenine dinucleotide phosphate - reduced <=> 15-methyl-3-hydroxy-hexa-decanoyl-ACP + Nicotinamide adenine dinucleotide phosphate | cytosol | 1.1.1.100 | IIU_RS06845 or IIU_RS22870 or IIU_RS26710 or IIU_RS24635 or IIU_RS16275 or IIU_RS28860 or IIU_RS23720 or IIU_RS02200 | -
15-methyl-3-hydroxy-hexa-decanoyl-ACP hydro-lyase | 15-methyl-3-hydroxy-hexa-decanoyl-ACP => 15-methyl-trans-hexa-dec-2-enoyl-ACP + Water | cytosol | 4.2.1.59 | - | -
15-methyl-trans-hexa-dec-2-enoyl-ACPNAD+ oxidoreductase (A-specific) | 15-methyl-trans-hexa-dec-2-enoyl-ACP + proton + Nicotinamide adenine dinucleotide - reduced => 15-methyl-hexa-decanoyl-ACP + Nicotinamide adenine dinucleotide | cytosol | 1.3.1.9 | IIU_RS03265 | -
4-methyl-3-oxo-hexanoyl-ACPmalonyl-[acyl-carrier-protein] C-acyltransferase (decarboxylating) | 2-methylbutanoyl-ACP,2-methylbutyryl-ACP + proton + Malonyl-[acyl-carrier protein] => 4-methyl-3-oxo-hexanoyl-ACP + acyl carrier protein + Carbon dioxide | cytosol | 2.3.1.41 | (IIU_RS01380 or IIU_RS03030) and IIU_RS03025 | -
4-methyl-3-oxo-hexanoyl-ACPNADP+ oxidoreductase | 4-methyl-3-oxo-hexanoyl-ACP + proton + Nicotinamide adenine dinucleotide phosphate - reduced <=> 4-methyl-3-hydroxy-hexanoyl-ACP + Nicotinamide adenine dinucleotide phosphate | cytosol | 1.1.1.100 | IIU_RS16275 or IIU_RS24635 or IIU_RS26710 or IIU_RS22870 or IIU_RS06845 or IIU_RS02200 or IIU_RS23720 or IIU_RS28860 | -
4-methyl-3-hydroxy-hexanoyl-ACP hydro-lyase | 4-methyl-3-hydroxy-hexanoyl-ACP => 4-methyl-trans-hex-2-enoyl-ACP + Water | cytosol | 4.2.1.59 | - | -
4-methyl-trans-hex-2-enoyl-ACPNAD+ oxidoreductase (A-specific) | 4-methyl-trans-hex-2-enoyl-ACP + proton + Nicotinamide adenine dinucleotide - reduced => 4-methyl-hexanoyl-ACP + Nicotinamide adenine dinucleotide | cytosol | 1.3.1.9 | IIU_RS03265 | -
4-methyl-hexanoyl-ACPmalonyl-[acyl-carrier-protein] C-acyltransferase (decarboxylating) | 4-methyl-hexanoyl-ACP + proton + Malonyl-[acyl-carrier protein] => 6-methyl-3-oxo-octanoyl-ACP + acyl carrier protein + Carbon dioxide | cytosol | 2.3.1.41 | (IIU_RS01380 or IIU_RS03030) and IIU_RS03025 | -
6-methyl-3-oxo-octanoyl-ACPNADP+ oxidoreductase | 6-methyl-3-oxo-octanoyl-ACP + proton + Nicotinamide adenine dinucleotide phosphate - reduced <=> 6-methyl-3-hydroxy-octanoyl-ACP + Nicotinamide adenine dinucleotide phosphate | cytosol | 1.1.1.100 | IIU_RS24635 or IIU_RS16275 or IIU_RS06845 or IIU_RS22870 or IIU_RS26710 or IIU_RS02200 or IIU_RS28860 or IIU_RS23720 | -
6-methyl-3-hydroxy-octanoyl-ACP hydro-lyase | 6-methyl-3-hydroxy-octanoyl-ACP => 6-methyl-trans-oct-2-enoyl-ACP + Water | cytosol | 4.2.1.59 | - | -
6-methyl-trans-oct-2-enoyl-ACPNAD+ oxidoreductase (A-specific) | 6-methyl-trans-oct-2-enoyl-ACP + proton + Nicotinamide adenine dinucleotide - reduced => 6-methyl-octanoyl-ACP + Nicotinamide adenine dinucleotide | cytosol | 1.3.1.9 | IIU_RS03265 | -
6-methyl-octanoyl-ACPmalonyl-[acyl-carrier-protein] C-acyltransferase (decarboxylating) | 6-methyl-octanoyl-ACP + proton + Malonyl-[acyl-carrier protein] => 8-methyl-3-oxo-decanoyl-ACP + acyl carrier protein + Carbon dioxide | cytosol | 2.3.1.41 | IIU_RS03025 and (IIU_RS01380 or IIU_RS03030) | -
8-methyl-3-oxo-decanoyl-ACPNADP+ oxidoreductase | 8-methyl-3-oxo-decanoyl-ACP + proton + Nicotinamide adenine dinucleotide phosphate - reduced <=> 8-methyl-3-hydroxy-decanoyl-ACP + Nicotinamide adenine dinucleotide phosphate | cytosol | 1.1.1.100 | IIU_RS22870 or IIU_RS06845 or IIU_RS26710 or IIU_RS24635 or IIU_RS16275 or IIU_RS28860 or IIU_RS23720 or IIU_RS02200 | -
8-methyl-3-hydroxy-decanoyl-ACP hydro-lyase | 8-methyl-3-hydroxy-decanoyl-ACP => 8-methyl-trans-dec-2-enoyl-ACP + Water | cytosol | 4.2.1.59 | - | -
8-methyl-trans-dec-2-enoyl-ACPNAD+ oxidoreductase (A-specific) | 8-methyl-trans-dec-2-enoyl-ACP + proton + Nicotinamide adenine dinucleotide - reduced => 8-methyl-decanoyl-ACP + Nicotinamide adenine dinucleotide | cytosol | 1.3.1.9 | IIU_RS03265 | -
8-methyl-decanoyl-ACPmalonyl-[acyl-carrier-protein] C-acyltransferase (decarboxylating) | 8-methyl-decanoyl-ACP + proton + Malonyl-[acyl-carrier protein] => 10-methyl-3-oxo-dodecanoyl-ACP + acyl carrier protein + Carbon dioxide | cytosol | 2.3.1.41 | IIU_RS03025 and (IIU_RS03030 or IIU_RS01380) | -
10-methyl-3-oxo-dodecanoyl-ACPNADP+ oxidoreductase | 10-methyl-3-oxo-dodecanoyl-ACP + proton + Nicotinamide adenine dinucleotide phosphate - reduced <=> 10-methyl-3-hydroxy-dodecanoyl-ACP + Nicotinamide adenine dinucleotide phosphate | cytosol | 1.1.1.100 | IIU_RS16275 or IIU_RS24635 or IIU_RS26710 or IIU_RS22870 or IIU_RS06845 or IIU_RS02200 or IIU_RS23720 or IIU_RS28860 | -
10-methyl-3-hydroxy-dodecanoyl-ACP hydro-lyase | 10-methyl-3-hydroxy-dodecanoyl-ACP => 10-methyl-trans-dodec-2-enoyl-ACP + Water | cytosol | 4.2.1.59 | - | -
10-methyl-trans-dodec-2-enoyl-ACPNAD+ oxidoreductase (A-specific) | 10-methyl-trans-dodec-2-enoyl-ACP + proton + Nicotinamide adenine dinucleotide - reduced => 10-methyl-dodecanoyl-ACP + Nicotinamide adenine dinucleotide | cytosol | 1.3.1.9 | IIU_RS03265 | -
10-methyl-dodecanoyl-ACPmalonyl-[acyl-carrier-protein] C-acyltransferase (decarboxylating) | 10-methyl-dodecanoyl-ACP + proton + Malonyl-[acyl-carrier protein] => 12-methyl-3-oxo-tetra-decanoyl-ACP + acyl carrier protein + Carbon dioxide | cytosol | 2.3.1.41 | (IIU_RS01380 or IIU_RS03030) and IIU_RS03025 | -
12-methyl-3-oxo-tetra-decanoyl-ACPNADP+ oxidoreductase | 12-methyl-3-oxo-tetra-decanoyl-ACP + proton + Nicotinamide adenine dinucleotide phosphate - reduced <=> 12-methyl-3-hydroxy-tetra-decanoyl-ACP + Nicotinamide adenine dinucleotide phosphate | cytosol | 1.1.1.100 | IIU_RS02200 or IIU_RS23720 or IIU_RS28860 or IIU_RS16275 or IIU_RS24635 or IIU_RS26710 or IIU_RS22870 or IIU_RS06845 | -
12-methyl-3-hydroxy-tetra-decanoyl-ACP hydro-lyase | 12-methyl-3-hydroxy-tetra-decanoyl-ACP => 12-methyl-trans-tetra-dec-2-enoyl-ACP + Water | cytosol | 4.2.1.59 | - | -
12-methyl-trans-tetra-dec-2-enoyl-ACPNAD+ oxidoreductase (A-specific) | 12-methyl-trans-tetra-dec-2-enoyl-ACP + proton + Nicotinamide adenine dinucleotide - reduced => 12-methyl-tetra-decanoyl-ACP + Nicotinamide adenine dinucleotide | cytosol | 1.3.1.9 | IIU_RS03265 | -
12-methyl-tetra-decanoyl-ACPmalonyl-[acyl-carrier-protein] C-acyltransferase (decarboxylating) | 12-methyl-tetra-decanoyl-ACP + proton + Malonyl-[acyl-carrier protein] => 14-methyl-3-oxo-hexa-decanoyl-ACP + acyl carrier protein + Carbon dioxide | cytosol | 2.3.1.41 | IIU_RS03025 and (IIU_RS01380 or IIU_RS03030) | -
14-methyl-3-oxo-hexa-decanoyl-ACPNADP+ oxidoreductase | 14-methyl-3-oxo-hexa-decanoyl-ACP + proton + Nicotinamide adenine dinucleotide phosphate - reduced <=> 14-methyl-3-hydroxy-hexa-decanoyl-ACP + Nicotinamide adenine dinucleotide phosphate | cytosol | 1.1.1.100 | IIU_RS06845 or IIU_RS22870 or IIU_RS26710 or IIU_RS24635 or IIU_RS16275 or IIU_RS28860 or IIU_RS23720 or IIU_RS02200 | -
14-methyl-3-hydroxy-hexa-decanoyl-ACP hydro-lyase | 14-methyl-3-hydroxy-hexa-decanoyl-ACP => 14-methyl-trans-hexa-dec-2-enoyl-ACP + Water | cytosol | 4.2.1.59 | - | -
14-methyl-trans-hexa-dec-2-enoyl-ACPNAD+ oxidoreductase (A-specific) | 14-methyl-trans-hexa-dec-2-enoyl-ACP + proton + Nicotinamide adenine dinucleotide - reduced => 14-methyl-hexa-decanoyl-ACP + Nicotinamide adenine dinucleotide | cytosol | 1.3.1.9 | IIU_RS03265 | -
10-methyl-trans-undec-2-enoyl-ACPNAD+ oxidoreductase (A-specific) | 10-methyl-trans-undec-2-enoyl-ACP + proton + Nicotinamide adenine dinucleotide - reduced => 10-methyl-undecanoyl-ACP + Nicotinamide adenine dinucleotide | cytosol | 1.3.1.9 | IIU_RS03265 | -
10-methyl-undecanoyl-ACPmalonyl-[acyl-carrier-protein] C-acyltransferase (decarboxylating) | 10-methyl-undecanoyl-ACP + proton + Malonyl-[acyl-carrier protein] => 12-methyl-3-oxo-tridecanoyl-ACP + acyl carrier protein + Carbon dioxide | cytosol | 2.3.1.41 | IIU_RS03025 and (IIU_RS01380 or IIU_RS03030) | -
12-methyl-3-oxo-tridecanoyl-ACPNADP+ oxidoreductase | 12-methyl-3-oxo-tridecanoyl-ACP + proton + Nicotinamide adenine dinucleotide phosphate - reduced <=> 12-methyl-3-hydroxy-tridecanoyl-ACP + Nicotinamide adenine dinucleotide phosphate | cytosol | 1.1.1.100 | IIU_RS22870 or IIU_RS06845 or IIU_RS26710 or IIU_RS24635 or IIU_RS16275 or IIU_RS28860 or IIU_RS23720 or IIU_RS02200 | -
12-methyl-trans-tridec-2-enoyl-ACPNAD+ oxidoreductase (A-specific) | 12-methyl-trans-tridec-2-enoyl-ACP + proton + Nicotinamide adenine dinucleotide - reduced => 12-methyl-tridecanoyl-ACP + Nicotinamide adenine dinucleotide | cytosol | 1.3.1.9 | IIU_RS03265 | -
12-methyl-tridecanoyl-ACPmalonyl-[acyl-carrier-protein] C-acyltransferase (decarboxylating) | 12-methyl-tridecanoyl-ACP + proton + Malonyl-[acyl-carrier protein] => 14-methyl-3-oxo-pentadecanoyl-ACP + acyl carrier protein + Carbon dioxide | cytosol | 2.3.1.41 | IIU_RS03025 and (IIU_RS03030 or IIU_RS01380) | -
14-methyl-3-oxo-pentadecanoyl-ACPNADP+ oxidoreductase | 14-methyl-3-oxo-pentadecanoyl-ACP + proton + Nicotinamide adenine dinucleotide phosphate - reduced <=> 14-methyl-3-hydroxy-pentadecanoyl-ACP + Nicotinamide adenine dinucleotide phosphate | cytosol | 1.1.1.100 | IIU_RS24635 or IIU_RS16275 or IIU_RS22870 or IIU_RS06845 or IIU_RS26710 or IIU_RS02200 or IIU_RS28860 or IIU_RS23720 | -
14-methyl-trans-pentadec-2-enoyl-ACPNAD+ oxidoreductase (A-specific) | 14-methyl-trans-pentadec-2-enoyl-ACP + proton + Nicotinamide adenine dinucleotide - reduced => 14-methyl-pentadecanoyl-ACP + Nicotinamide adenine dinucleotide | cytosol | 1.3.1.9 | IIU_RS03265 | -
4-methyl-trans-pent-2-enoyl-ACPNAD+ oxidoreductase (A-specific) | 4-methyl-trans-pent-2-enoyl-ACP + proton + Nicotinamide adenine dinucleotide - reduced => 4-methyl-pentanoyl-ACP + Nicotinamide adenine dinucleotide | cytosol | 1.3.1.9 | IIU_RS03265 | -
4-methyl-pentanoyl-ACPmalonyl-[acyl-carrier-protein] C-acyltransferase (decarboxylating) | 4-methyl-pentanoyl-ACP + proton + Malonyl-[acyl-carrier protein] => 6-methyl-3-oxo-heptanoyl-ACP + acyl carrier protein + Carbon dioxide | cytosol | 2.3.1.41 | (IIU_RS01380 or IIU_RS03030) and IIU_RS03025 | -
6-methyl-3-oxo-heptanoyl-ACPNADP+ oxidoreductase | 6-methyl-3-oxo-heptanoyl-ACP + proton + Nicotinamide adenine dinucleotide phosphate - reduced <=> 6-methyl-3-hydroxy-heptanoyl-ACP + Nicotinamide adenine dinucleotide phosphate | cytosol | 1.1.1.100 | IIU_RS24635 or IIU_RS16275 or IIU_RS22870 or IIU_RS06845 or IIU_RS26710 or IIU_RS02200 or IIU_RS28860 or IIU_RS23720 | -
6-methyl-trans-hept-2-enoyl-ACPNAD+ oxidoreductase (A-specific) | 6-methyl-trans-hept-2-enoyl-ACP + proton + Nicotinamide adenine dinucleotide - reduced => 6-methyl-heptanoyl-ACP + Nicotinamide adenine dinucleotide | cytosol | 1.3.1.9 | IIU_RS03265 | -
6-methyl-heptanoyl-ACPmalonyl-[acyl-carrier-protein] C-acyltransferase (decarboxylating) | 6-methyl-heptanoyl-ACP + proton + Malonyl-[acyl-carrier protein] => 8-methyl-3-oxo-nonanoyl-ACP + acyl carrier protein + Carbon dioxide | cytosol | 2.3.1.41 | IIU_RS03025 and (IIU_RS01380 or IIU_RS03030) | -
8-methyl-3-oxo-nonanoyl-ACPNADP+ oxidoreductase | 8-methyl-3-oxo-nonanoyl-ACP + proton + Nicotinamide adenine dinucleotide phosphate - reduced <=> 8-methyl-3-hydroxy-nonanoyl-ACP + Nicotinamide adenine dinucleotide phosphate | cytosol | 1.1.1.100 | IIU_RS02200 or IIU_RS23720 or IIU_RS28860 or IIU_RS16275 or IIU_RS24635 or IIU_RS26710 or IIU_RS22870 or IIU_RS06845 | -
8-methyl-trans-non-2-enoyl-ACPNAD+ oxidoreductase (A-specific) | 8-methyl-trans-non-2-enoyl-ACP + proton + Nicotinamide adenine dinucleotide - reduced => 8-methyl-nonanoyl-ACP + Nicotinamide adenine dinucleotide | cytosol | 1.3.1.9 | IIU_RS03265 | -
8-methyl-nonanoyl-ACPmalonyl-[acyl-carrier-protein] C-acyltransferase (decarboxylating) | 8-methyl-nonanoyl-ACP + proton + Malonyl-[acyl-carrier protein] => 10-methyl-3-oxo-undecanoyl-ACP + acyl carrier protein + Carbon dioxide | cytosol | 2.3.1.41 | (IIU_RS01380 or IIU_RS03030) and IIU_RS03025 | -
10-methyl-3-oxo-undecanoyl-ACPNADP+ oxidoreductase | 10-methyl-3-oxo-undecanoyl-ACP + proton + Nicotinamide adenine dinucleotide phosphate - reduced <=> 10-methyl-3-hydroxy-undecanoyl-ACP + Nicotinamide adenine dinucleotide phosphate | cytosol | 1.1.1.100 | IIU_RS28860 or IIU_RS23720 or IIU_RS02200 or IIU_RS06845 or IIU_RS22870 or IIU_RS26710 or IIU_RS24635 or IIU_RS16275 | -
3-hydroxyacyl-CoA dehydratase (3-hydroxyisobutyryl-CoA) | 2-Methylprop-2-enoyl-CoA + Water => (S)-3-Hydroxyisobutyryl-CoA | cytosol | 4.2.1.17 | WP_016110025.1 or IIU_RS15755 or WP_000914181.1 or WP_016109925.1 or WP_000454179.1 or WP_000911292.1 or WP_000025015.1 | -
3-hydroxyacyl-CoA ((R)-3-hydroxybutanoyl-CoA) | (R)-3-hydroxybutanoyl-CoA(4-) <=> crotonoyl-CoA(4-) + Water | cytosol | 4.2.1.55 | IIU_RS00890 or IIU_RS03705 or WP_001067916.1 | -
3-hydroxyacyl-CoA dehydratase (3-hydroxybutanoyl-CoA) | (S)-3-hydroxybutanoyl-CoA(4-) <=> crotonoyl-CoA(4-) + Water | cytosol | 4.2.1.17 | WP_000911292.1 or WP_000454179.1 or WP_000025015.1 or IIU_RS15755 or WP_000914181.1 or WP_016110025.1 or WP_016109925.1 | -
2-Methylprop-2-enoyl-CoA (2-Methylbut-2-enoyl-CoA) | 2-methylcrotonoyl-CoA(4-) + Water <=> (2S,3S)-3-hydroxy-2-methylbutanoyl-CoA(4-) | cytosol | 4.2.1.17 | (WP_000025015.1 or WP_000911292.1 or WP_000454179.1 or WP_016109925.1 or WP_000914181.1 or IIU_RS15755 or WP_016110025.1) or IIU_RS18310 | -
3-hydroxyacyl-CoA dehydrogenase (2-Methylacetoacetyl-CoA) | (2S,3S)-3-hydroxy-2-methylbutanoyl-CoA(4-) + Nicotinamide adenine dinucleotide <=> 2-methylacetoacetyl-CoA(4-) + proton + Nicotinamide adenine dinucleotide - reduced | cytosol | 1.1.1.35 | (IIU_RS18310 and (IIU_RS18310 or WP_000486378.1)) or (WP_000486378.1 or IIU_RS18310) | -
Fatty-Acid- Coenzyme A Ligase (Tetradecanoate) | ATP + Coenzyme A + tetradecanoate (n-C14:0) => AMP + Diphosphate + Tetradecanoyl-CoA (n-C14:0CoA) | cytosol | 6.2.1.3 | IIU_RS00850 or WP_000414742.1 or IIU_RS10990 or WP_001055200.1 or IIU_RS15765 or WP_016111518.1 or WP_000282000.1 or IIU_RS21760 or IIU_RS02340 or IIU_RS27785 | -
C160 Fatty Acid Activation | ATP + Coenzyme A + Hexadecanoate (n-C16:0) => AMP + Palmitoyl-CoA (n-C16:0CoA) + Diphosphate | cytosol | 6.2.1.3 | (IIU_RS02340 or IIU_RS21760 or IIU_RS27785 or WP_000282000.1 or WP_001055200.1 or IIU_RS15765 or WP_016111518.1 or IIU_RS00850 or WP_000414742.1 or IIU_RS10990) or IIU_RS10050 | -
Fatty-Acid- Coenzyme A Ligase (Hexadecenoate) | ATP + Coenzyme A + Hexadecenoate (n-C16:1) <=> AMP + Hexadecenoyl-CoA (n-C16:1CoA) + Diphosphate | cytosol | - | IIU_RS27785 or IIU_RS02340 or IIU_RS21760 or WP_000282000.1 or WP_016111518.1 or IIU_RS15765 or WP_001055200.1 or IIU_RS10990 or WP_000414742.1 or IIU_RS00850 | -
C180 Fatty Acid Activation | ATP + Coenzyme A + octadecanoate (n-C18:0) => AMP + Diphosphate + Stearoyl-CoA (n-C18:0CoA) | cytosol | 6.2.1.3 | WP_001055200.1 or IIU_RS15765 or WP_016111518.1 or WP_000414742.1 or IIU_RS00850 or IIU_RS10990 or IIU_RS27785 or IIU_RS02340 or IIU_RS21760 or WP_000282000.1 | -
C181 Fatty Acid Activation | ATP + Coenzyme A + octadecenoate (n-C18:1) => AMP + Octadecenoyl-CoA (n-C18:1CoA) + Diphosphate | cytosol | 6.2.1.3 | WP_000282000.1 or IIU_RS21760 or IIU_RS02340 or IIU_RS27785 or IIU_RS10990 or IIU_RS00850 or WP_000414742.1 or WP_016111518.1 or WP_001055200.1 or IIU_RS15765 | -
fatty-acid--CoA ligase (ANTEISO15) | ATP + Coenzyme A + Fatty acid (Anteiso-C15:0) <=> fa4coa,Anteiso-C15:0 CoA Anteisopentadecanoyl-CoA + AMP + Diphosphate | cytosol | 6.2.1.3 | IIU_RS21760 or IIU_RS02340 or IIU_RS27785 or WP_000282000.1 or WP_001055200.1 or IIU_RS15765 or WP_016111518.1 or IIU_RS00850 or WP_000414742.1 or IIU_RS10990 | -
fatty-acid--CoA ligase (ANTEISO17) | ATP + Coenzyme A + Fatty acid (Anteiso-C17:0) <=> fa12coa,Anteiso-C17:0 CoA Anteisoheptadecanoyl-CoA + AMP + Diphosphate | cytosol | 6.2.1.3 | IIU_RS02340 or IIU_RS21760 or IIU_RS27785 or WP_000282000.1 or IIU_RS15765 or WP_001055200.1 or WP_016111518.1 or IIU_RS00850 or WP_000414742.1 or IIU_RS10990 | -
fatty-acid--CoA ligase (ISO14) | ATP + Coenzyme A + Fatty acid (Iso-C14:0) <=> AMP + fa1coa,Iso-C14:0 CoA Isotetradecanoyl-CoA + Diphosphate | cytosol | 6.2.1.3 | IIU_RS10990 or IIU_RS00850 or WP_000414742.1 or WP_016111518.1 or WP_001055200.1 or IIU_RS15765 or WP_000282000.1 or IIU_RS02340 or IIU_RS21760 or IIU_RS27785 | -
fatty-acid--CoA ligase (ISO15) | ATP + Coenzyme A + Fatty acid (Iso-C15:0) <=> AMP + fa3coa,Iso-C15:0 CoA Isopentadecanoyl-CoA + Diphosphate | cytosol | 6.2.1.3 | WP_001055200.1 or IIU_RS15765 or WP_016111518.1 or IIU_RS00850 or WP_000414742.1 or IIU_RS10990 or IIU_RS02340 or IIU_RS21760 or IIU_RS27785 or WP_000282000.1 | -
fatty-acid--CoA ligase (ISO16) | ATP + Coenzyme A + Fatty acid (iso-C16:0) <=> AMP + fa6coa,Iso-C16:0 CoA Isohexadecanoyl-CoA + Diphosphate | cytosol | 6.2.1.3 | WP_000282000.1 or IIU_RS27785 or IIU_RS21760 or IIU_RS02340 or IIU_RS10990 or WP_000414742.1 or IIU_RS00850 or WP_016111518.1 or WP_001055200.1 or IIU_RS15765 | -
fatty-acid--CoA ligase (ISO17) | ATP + Coenzyme A + Fatty acid (Iso-C17:0) <=> AMP + fa11coa, Iso-C17:0 CoA Isoheptadecanoyl-CoA + Diphosphate | cytosol | 6.2.1.3 | IIU_RS15765 or WP_001055200.1 or WP_016111518.1 or IIU_RS00850 or WP_000414742.1 or IIU_RS10990 or IIU_RS02340 or IIU_RS21760 or IIU_RS27785 or WP_000282000.1 | -
3-hydroxyacyl-CoA dehydrogenase (acetoacetyl-CoA) | Acetoacetyl-CoA + proton + Nicotinamide adenine dinucleotide - reduced <=> (S)-3-hydroxybutanoyl-CoA(4-) + Nicotinamide adenine dinucleotide | cytosol | 1.1.1.35 | ((IIU_RS18310 or WP_000486378.1) and IIU_RS18310) or (IIU_RS18310 or WP_000486378.1) | -
3-hydroxyacyl-CoA dehydrogenase (3-oxohexanoyl-CoA) | 3-Oxohexanoyl-CoA + proton + Nicotinamide adenine dinucleotide - reduced <=> (S)-3-Hydroxyhexanoyl-CoA + Nicotinamide adenine dinucleotide | cytosol | 1.1.1.35 | (IIU_RS18310 and (WP_000486378.1 or IIU_RS18310)) or (WP_000486378.1 or IIU_RS18310) | -
3-hydroxyacyl-CoA dehydrogenase (3-oxooctanoyl-CoA) | 3-Oxooctanoyl-CoA + proton + Nicotinamide adenine dinucleotide - reduced <=> (S)-3-Hydroxyoctanoyl-CoA + Nicotinamide adenine dinucleotide | cytosol | 1.1.1.35 | ((IIU_RS18310 or WP_000486378.1) and IIU_RS18310) or (IIU_RS18310 or WP_000486378.1) | -
3-hydroxyacyl-CoA dehydratase (3-hydroxyoctanoyl-CoA) | (S)-3-Hydroxyoctanoyl-CoA <=> Water + trans-Oct-2-enoyl-CoA | cytosol | 4.2.1.17 | WP_016109925.1 or WP_000914181.1 or IIU_RS15755 or WP_016110025.1 or WP_000025015.1 or WP_000911292.1 or WP_000454179.1 | -
3-hydroxyacyl-CoA dehydrogenase (3-oxodecanoyl-CoA) | 3-Oxodecanoyl-CoA + proton + Nicotinamide adenine dinucleotide - reduced <=> (S)-3-Hydroxydecanoyl-CoA + Nicotinamide adenine dinucleotide | cytosol | 1.1.1.35 | ((WP_000486378.1 or IIU_RS18310) and IIU_RS18310) or (WP_000486378.1 or IIU_RS18310) | -
3-hydroxyacyl-CoA dehydratase (3-hydroxydecanoyl-CoA) | (S)-3-Hydroxydecanoyl-CoA <=> trans-Dec-2-enoyl-CoA + Water | cytosol | 4.2.1.17 | WP_000911292.1 or WP_000454179.1 or WP_000025015.1 or IIU_RS15755 or WP_000914181.1 or WP_016110025.1 or WP_016109925.1 | -
3-hydroxyacyl-CoA dehydrogenase (3-oxododecanoyl-CoA) | 3-Oxododecanoyl-CoA + proton + Nicotinamide adenine dinucleotide - reduced <=> (S)-3-Hydroxydodecanoyl-CoA + Nicotinamide adenine dinucleotide | cytosol | 1.1.1.35 | ((IIU_RS18310 or WP_000486378.1) and IIU_RS18310) or (IIU_RS18310 or WP_000486378.1) | -
3-hydroxyacyl-CoA dehydratase (3-hydroxydodecanoyl-CoA) | (S)-3-Hydroxydodecanoyl-CoA <=> trans-Dodec-2-enoyl-CoA + Water | cytosol | 4.2.1.17 | WP_000454179.1 or WP_000911292.1 or WP_000025015.1 or WP_016110025.1 or WP_000914181.1 or IIU_RS15755 or WP_016109925.1 | -
3-hydroxyacyl-CoA dehydrogenase (3-oxotetradecanoyl-CoA) | 3-Oxotetradecanoyl-CoA + proton + Nicotinamide adenine dinucleotide - reduced <=> (S)-3-Hydroxytetradecanoyl-CoA + Nicotinamide adenine dinucleotide | cytosol | 1.1.1.35 | ((WP_000486378.1 or IIU_RS18310) and IIU_RS18310) or (WP_000486378.1 or IIU_RS18310) | -
3-hydroxyacyl-CoA dehydratase (3-hydroxytetradecanoyl-CoA) | (S)-3-Hydroxytetradecanoyl-CoA <=> Water + trans-Tetradec-2-enoyl-CoA | cytosol | 4.2.1.17 | WP_000025015.1 or WP_000911292.1 or WP_000454179.1 or WP_016109925.1 or IIU_RS15755 or WP_000914181.1 or WP_016110025.1 | -
3-hydroxyacyl-CoA dehydrogenase (3-oxohexadecanoyl-CoA) | 3-oxopalmitoyl-CoA(4-) + proton + Nicotinamide adenine dinucleotide - reduced <=> (S)-3-Hydroxyhexadecanoyl-CoA + Nicotinamide adenine dinucleotide | cytosol | 1.1.1.35 | ((WP_000486378.1 or IIU_RS18310) and IIU_RS18310) or (IIU_RS18310 or WP_000486378.1) | -
3-hydroxyacyl-CoA dehydratase (3-hydroxyhexadecanoyl-CoA) | (S)-3-Hydroxyhexadecanoyl-CoA <=> Water + trans-Hexadec-2-enoyl-CoA | cytosol | 4.2.1.17 | WP_000914181.1 or IIU_RS15755 or WP_016110025.1 or WP_016109925.1 or WP_000911292.1 or WP_000454179.1 or WP_000025015.1 | -
3-hydroxyadipyl-CoA dehydrogenase (NADH) | (3S)-3-Hydroxyadipyl-CoA + Nicotinamide adenine dinucleotide => proton + Nicotinamide adenine dinucleotide - reduced + 3-Oxoadipyl-CoA | cytosol | 1.1.1.35 | ((IIU_RS18310 or WP_000486378.1) and IIU_RS18310) or (IIU_RS18310 or WP_000486378.1) | -
beta-ketoacyl-ACP synthase | Acetyl-ACP + proton + Malonyl-[acyl-carrier protein] => acyl carrier protein + Acetoacetyl-ACP + Carbon dioxide | cytosol | 2.3.1.41 | (IIU_RS03030 or IIU_RS01380) and IIU_RS03025 | -
3-oxoacyl-[acyl-carrier-protein] reductase (n-C4:0) | Acetoacetyl-ACP + proton + Nicotinamide adenine dinucleotide phosphate - reduced <=> (3R)-3-Hydroxyacyl-[acyl-carrier protein] + Nicotinamide adenine dinucleotide phosphate | cytosol | 1.1.1.100 | IIU_RS16275 or IIU_RS24635 or IIU_RS26710 or IIU_RS22870 or IIU_RS06845 or IIU_RS02200 or IIU_RS23720 or IIU_RS28860 | -
3-hydroxyacyl-[acyl-carrier-protein] dehydratase (n-C4:0) | (3R)-3-Hydroxyacyl-[acyl-carrier protein] => But-2-enoyl-[acyl-carrier protein] + Water | cytosol | 4.2.1.59 | - | -
enoyl-[acyl-carrier-protein] reductase (NADH) (n-C4:0) | But-2-enoyl-[acyl-carrier protein] + proton + Nicotinamide adenine dinucleotide - reduced => Butyryl-ACP (n-C4:0ACP) + Nicotinamide adenine dinucleotide | cytosol | 1.3.1.9 | IIU_RS03265 | -
3-oxoacyl-[acyl-carrier-protein] synthase (n-C6:0) | Butyryl-ACP (n-C4:0ACP) + proton + Malonyl-[acyl-carrier protein] => 3-Oxohexanoyl-[acyl-carrier protein] + acyl carrier protein + Carbon dioxide | cytosol | 2.3.1.41 | (IIU_RS01380 or IIU_RS03030) and IIU_RS03025 | -
3-oxoacyl-[acyl-carrier-protein] reductase (n-C6:0) | 3-Oxohexanoyl-[acyl-carrier protein] + proton + Nicotinamide adenine dinucleotide phosphate - reduced <=> (R)-3-Hydroxyhexanoyl-[acyl-carrier protein] + Nicotinamide adenine dinucleotide phosphate | cytosol | 1.1.1.100 | IIU_RS02200 or IIU_RS28860 or IIU_RS23720 or IIU_RS24635 or IIU_RS16275 or IIU_RS06845 or IIU_RS22870 or IIU_RS26710 | -
3-hydroxyacyl-[acyl-carrier-protein] dehydratase (n-C6:0) | (R)-3-Hydroxyhexanoyl-[acyl-carrier protein] => Water + trans-Hex-2-enoyl-[acyl-carrier protein] | cytosol | 4.2.1.59 | - | -
enoyl-[acyl-carrier-protein] reductase (NADH) (n-C6:0) | proton + Nicotinamide adenine dinucleotide - reduced + trans-Hex-2-enoyl-[acyl-carrier protein] => Hexanoyl-ACP (n-C6:0ACP) + Nicotinamide adenine dinucleotide | cytosol | 1.3.1.9 | IIU_RS03265 | -
3-oxoacyl-[acyl-carrier-protein] synthase (n-C8:0) | proton + Hexanoyl-ACP (n-C6:0ACP) + Malonyl-[acyl-carrier protein] => 3-Oxooctanoyl-[acyl-carrier protein] + acyl carrier protein + Carbon dioxide | cytosol | 2.3.1.41 | IIU_RS03025 and (IIU_RS01380 or IIU_RS03030) | -
3-oxoacyl-[acyl-carrier-protein] reductase (n-C8:0) | 3-Oxooctanoyl-[acyl-carrier protein] + proton + Nicotinamide adenine dinucleotide phosphate - reduced <=> (R)-3-Hydroxyoctanoyl-[acyl-carrier protein] + Nicotinamide adenine dinucleotide phosphate | cytosol | 1.1.1.100 | IIU_RS16275 or IIU_RS24635 or IIU_RS26710 or IIU_RS06845 or IIU_RS22870 or IIU_RS02200 or IIU_RS23720 or IIU_RS28860 | -
3-hydroxyacyl-[acyl-carrier-protein] dehydratase (n-C8:0) | (R)-3-Hydroxyoctanoyl-[acyl-carrier protein] => Water + trans-Oct-2-enoyl-[acyl-carrier protein] | cytosol | 4.2.1.59 | - | -
enoyl-[acyl-carrier-protein] reductase (NADH) (n-C8:0) | proton + Nicotinamide adenine dinucleotide - reduced + trans-Oct-2-enoyl-[acyl-carrier protein] => Nicotinamide adenine dinucleotide + Octanoyl-ACP (n-C8:0ACP) | cytosol | 1.3.1.9 | IIU_RS03265 | -
3-oxoacyl-[acyl-carrier-protein] synthase (n-C10:0) | proton + Malonyl-[acyl-carrier protein] + Octanoyl-ACP (n-C8:0ACP) => 3-Oxodecanoyl-[acyl-carrier protein] + acyl carrier protein + Carbon dioxide | cytosol | 2.3.1.41 | IIU_RS03025 and (IIU_RS03030 or IIU_RS01380) | -
3-oxoacyl-[acyl-carrier-protein] reductase (n-C10:0) | 3-Oxodecanoyl-[acyl-carrier protein] + proton + Nicotinamide adenine dinucleotide phosphate - reduced <=> (R)-3-Hydroxydecanoyl-[acyl-carrier protein] + Nicotinamide adenine dinucleotide phosphate | cytosol | 1.1.1.100 | IIU_RS16275 or IIU_RS24635 or IIU_RS26710 or IIU_RS06845 or IIU_RS22870 or IIU_RS02200 or IIU_RS23720 or IIU_RS28860 | -
3-hydroxyacyl-[acyl-carrier-protein] dehydratase (n-C10:0) | (R)-3-Hydroxydecanoyl-[acyl-carrier protein] => Water + trans-Dec-2-enoyl-[acyl-carrier protein] | cytosol | 4.2.1.59 | - | -
enoyl-[acyl-carrier-protein] reductase (NADH) (n-C10:0) | proton + Nicotinamide adenine dinucleotide - reduced + trans-Dec-2-enoyl-[acyl-carrier protein] => Decanoyl-ACP (n-C10:0ACP) + Nicotinamide adenine dinucleotide | cytosol | 1.3.1.9 | IIU_RS03265 | -
3-oxoacyl-[acyl-carrier-protein] synthase (n-C12:0) | Decanoyl-ACP (n-C10:0ACP) + proton + Malonyl-[acyl-carrier protein] => 3-Oxododecanoyl-[acyl-carrier protein] + acyl carrier protein + Carbon dioxide | cytosol | 2.3.1.41 | (IIU_RS01380 or IIU_RS03030) and IIU_RS03025 | -
3-oxoacyl-[acyl-carrier-protein] reductase (n-C12:0) | 3-Oxododecanoyl-[acyl-carrier protein] + proton + Nicotinamide adenine dinucleotide phosphate - reduced <=> (R)-3-Hydroxydodecanoyl-[acyl-carrier protein] + Nicotinamide adenine dinucleotide phosphate | cytosol | 1.1.1.100 | IIU_RS23720 or IIU_RS28860 or IIU_RS02200 or IIU_RS26710 or IIU_RS22870 or IIU_RS06845 or IIU_RS16275 or IIU_RS24635 | -
3-hydroxyacyl-[acyl-carrier-protein] dehydratase (n-C12:0) | (R)-3-Hydroxydodecanoyl-[acyl-carrier protein] => Water + trans-Dodec-2-enoyl-[acyl-carrier protein] | cytosol | 4.2.1.59 | - | -
enoyl-[acyl-carrier-protein] reductase (NADH) (n-C12:0) | proton + Nicotinamide adenine dinucleotide - reduced + trans-Dodec-2-enoyl-[acyl-carrier protein] => Dodecanoyl-ACP (n-C12:0ACP) + Nicotinamide adenine dinucleotide | cytosol | 1.3.1.9 | IIU_RS03265 | -
3-oxoacyl-[acyl-carrier-protein] synthase (n-C14:0) | Dodecanoyl-ACP (n-C12:0ACP) + proton + Malonyl-[acyl-carrier protein] => 3-Oxotetradecanoyl-[acyl-carrier protein] + acyl carrier protein + Carbon dioxide | cytosol | 2.3.1.41 | (IIU_RS01380 or IIU_RS03030) and IIU_RS03025 | -
3-oxoacyl-[acyl-carrier-protein] reductase (n-C14:0) | 3-Oxotetradecanoyl-[acyl-carrier protein] + proton + Nicotinamide adenine dinucleotide phosphate - reduced <=> (R)-3-Hydroxytetradecanoyl-[acyl-carrier protein] + Nicotinamide adenine dinucleotide phosphate | cytosol | 1.1.1.100 | IIU_RS24635 or IIU_RS16275 or IIU_RS06845 or IIU_RS22870 or IIU_RS26710 or IIU_RS02200 or IIU_RS28860 or IIU_RS23720 | -
3-hydroxyacyl-[acyl-carrier-protein] dehydratase (n-C14:0) | (R)-3-Hydroxytetradecanoyl-[acyl-carrier protein] => Water + trans-Tetradec-2-enoyl-[acyl-carrier protein] | cytosol | 4.2.1.59 | - | -
enoyl-[acyl-carrier-protein] reductase (NADH) (n-C14:0) | proton + Nicotinamide adenine dinucleotide - reduced + trans-Tetradec-2-enoyl-[acyl-carrier protein] => Myristoyl-ACP (n-C14:0ACP) + Nicotinamide adenine dinucleotide | cytosol | 1.3.1.9 | IIU_RS03265 | -
3-oxoacyl-[acyl-carrier-protein] synthase (n-C16:0) | proton + Malonyl-[acyl-carrier protein] + Myristoyl-ACP (n-C14:0ACP) => 3-Oxohexadecanoyl-[acyl-carrier protein] + acyl carrier protein + Carbon dioxide | cytosol | 2.3.1.41 | IIU_RS03025 and (IIU_RS01380 or IIU_RS03030) | -
3-oxoacyl-[acyl-carrier-protein] reductase (n-C16:0) | 3-Oxohexadecanoyl-[acyl-carrier protein] + proton + Nicotinamide adenine dinucleotide phosphate - reduced <=> R-3-hydroxypalmitoyl-[acyl-carrier protein] + Nicotinamide adenine dinucleotide phosphate | cytosol | 1.1.1.100 | IIU_RS26710 or IIU_RS06845 or IIU_RS22870 or IIU_RS16275 or IIU_RS24635 or IIU_RS23720 or IIU_RS28860 or IIU_RS02200 | -
3-hydroxyacyl-[acyl-carrier-protein] dehydratase (n-C16:0) | R-3-hydroxypalmitoyl-[acyl-carrier protein] => Water + trans-Hexadec-2-enoyl-[acyl-carrier protein] | cytosol | 4.2.1.59 | - | -
enoyl-[acyl-carrier-protein] reductase (NADH) (n-C16:0) | proton + Nicotinamide adenine dinucleotide - reduced + trans-Hexadec-2-enoyl-[acyl-carrier protein] => Nicotinamide adenine dinucleotide + Palmitoyl-ACP (n-C16:0ACP) | cytosol | 1.3.1.9 | IIU_RS03265 | -
3-oxoacyl-[acyl-carrier-protein] synthase (n-C18:0) | proton + Malonyl-[acyl-carrier protein] + Palmitoyl-ACP (n-C16:0ACP) => 3-Oxooctadecanoyl-[acyl-carrier protein] + acyl carrier protein + Carbon dioxide | cytosol | 2.3.1.41 | IIU_RS03025 and (IIU_RS01380 or IIU_RS03030) | -
3-oxoacyl-[acyl-carrier-protein] reductase (n-C18:0) | 3-Oxooctadecanoyl-[acyl-carrier protein] + proton + Nicotinamide adenine dinucleotide phosphate - reduced <=> (R)-3-Hydroxyoctadecanoyl-[acyl-carrier protein] + Nicotinamide adenine dinucleotide phosphate | cytosol | 1.1.1.100 | IIU_RS02200 or IIU_RS23720 or IIU_RS28860 or IIU_RS16275 or IIU_RS24635 or IIU_RS26710 or IIU_RS06845 or IIU_RS22870 | -
3-hydroxyacyl-[acyl-carrier-protein] dehydratase (n-C18:0) | (R)-3-Hydroxyoctadecanoyl-[acyl-carrier protein] => Water + trans-octadec-2-enoyl-[acyl-carrier protein] | cytosol | 4.2.1.59 | - | -
enoyl-[acyl-carrier-protein] reductase (NADH) (n-C18:0) | proton + Nicotinamide adenine dinucleotide - reduced + trans-octadec-2-enoyl-[acyl-carrier protein] => Nicotinamide adenine dinucleotide + Octadecanoyl-ACP (n-C18:0ACP) | cytosol | 1.3.1.9 | IIU_RS03265 | -

Subsystem: Fatty acid synthesis